664662.50 (emmamglass/PATHGENN): Ubiquinone and other terpenoid-quinone biosynthesis
Organism: Borreliella bavariensis
4 reactions and 1 gene.
The model file names no subsystems; reactions are grouped by the subsystem or pathway that their identifiers have in BiGG, VMH, KEGG or MetaCyc, so a group may be only a fragment of its pathway.
Gene identifiers with a prefix, such as loki:Lokiarch_15550, appear to be sequence matches in KEGG and can belong to other species.

1. R05614 (rxn32357_c), EC 2.1.1.64
   2-Octaprenyl-3-methyl-5-hydroxy-6-methoxy-1,4-benzoquinone + S-Adenosyl-L-methionine ⇌ Ubiquinone-8 + S-Adenosyl-homocysteine + 3 H+  (cytosol)
   Genes: loki:Lokiarch_15550

2. S-Adenosyl-L-Methionine:3-(All-Trans-Octaprenyl)Benzene-1,2-Diol 2-O-Methyltransferase (rxn03395_c), EC 2.1.1.222
   2-Octaprenyl-6-hydroxyphenol + S-Adenosyl-L-methionine ⇌ 2-Octaprenyl-6-methoxyphenol + S-Adenosyl-homocysteine + H+  (cytosol)
   Genes: loki:Lokiarch_15550

3. S-Adenosyl-L-Methionine:3-Polyprenylcatechol 1-O-Methyltransferase; (rxn33220_c), EC 2.1.1.-, 2.1.1.222
   3-Polyprenylcatechol + S-Adenosyl-L-methionine ⇌ 2-Polyprenyl-6-methoxyphenol + S-Adenosyl-homocysteine + H+  (cytosol)
   Genes: loki:Lokiarch_15550

4. R08781 (rxn15785_c), EC 2.1.1.114, 2.1.1.64
   2-Polyprenyl-3-methyl-5-hydroxy-6-methoxy-1,4-benzoquinone + S-Adenosyl-L-methionine ⇌ Q + S-Adenosyl-homocysteine  (cytosol)
   Genes: loki:Lokiarch_15550